# Biosynthesis of cofactors - Aquimarina sp. AD1 (part 1 of 2)
KEGG pathway aqa01240
Organism: Aquimarina sp. AD1 (Prokaryotes > Bacteria > Bacteroidota > Aquimarina)
Projected from a reference pathway through KEGG orthologs, so not all of it need apply to this organism.
Class: Pathway map

Heme biosynthesis, plants and bacteria, glutamate => heme (module M00121, complete in this genome):
1) L-Glutamate => L-Glutamyl-tRNA(Glu). tRNA(Glu) + L-Glutamate + ATP <=> L-Glutamyl-tRNA(Glu) + Diphosphate + AMP (R05578, EC 6.1.1.17). Catalysed by glutamyl-tRNA synthetase: D1815_16690.
2) L-Glutamyl-tRNA(Glu) => (S)-4-Amino-5-oxopentanoate. L-Glutamyl-tRNA(Glu) + NADPH + H+ <=> (S)-4-Amino-5-oxopentanoate + tRNA(Glu) + NADP+ (R04109, EC 1.2.1.70). Catalysed by glutamyl-tRNA reductase: hemA (D1815_17350).
3) (S)-4-Amino-5-oxopentanoate => 5-Aminolevulinate. 5-Aminolevulinate <=> (S)-4-Amino-5-oxopentanoate (R02272, EC 5.4.3.8). Catalysed by glutamate-1-semialdehyde 2,1-aminomutase: hemL (D1815_12770).
4) 5-Aminolevulinate => Porphobilinogen. 2 5-Aminolevulinate <=> Porphobilinogen + 2 H2O (R00036, EC 4.2.1.24). Catalysed by porphobilinogen synthase: D1815_17465.
5) Porphobilinogen => Hydroxymethylbilane. 4 Porphobilinogen + H2O <=> Hydroxymethylbilane + 4 Ammonia (R00084, EC 2.5.1.61). Catalysed by hydroxymethylbilane synthase: D1815_17355.
6) Hydroxymethylbilane => Uroporphyrinogen III. Hydroxymethylbilane <=> Uroporphyrinogen III + H2O (R03165, EC 4.2.1.75). Catalysed by uroporphyrinogen-III synthase: D1815_14800, D1815_17360.
7) Uroporphyrinogen III => Coproporphyrinogen III. Uroporphyrinogen III <=> Coproporphyrinogen III + 4 CO2 (R03197, EC 4.1.1.37). Catalysed by uroporphyrinogen decarboxylase: hemE (D1815_17365).
8) Coproporphyrinogen III => Protoporphyrinogen IX. Coproporphyrinogen III + Oxygen <=> Protoporphyrinogen IX + 2 CO2 + 2 H2O (R03220, EC 1.3.3.3). Catalysed by coproporphyrinogen III oxidase: D1815_17380. Alternatively: Coproporphyrinogen III + 2 S-Adenosyl-L-methionine <=> Protoporphyrinogen IX + 2 CO2 + 2 L-Methionine + 2 5'-Deoxyadenosine (R06895, EC 1.3.98.3). Catalysed by oxygen-independent coproporphyrinogen III oxidase: hemN (D1815_21465).
9) Protoporphyrinogen IX => Protoporphyrin. Protoporphyrinogen IX + 3 Acceptor <=> Protoporphyrin + 3 Reduced acceptor (R12605, EC 1.3.99.-). Catalysed by protoporphyrinogen IX oxidase: D1815_17315.
10) Protoporphyrin => Heme. Protoporphyrin + Fe2+ <=> Heme + 2 H+ (R00310, EC 4.98.1.1). Catalysed by protoporphyrin/coproporphyrin ferrochelatase: D1815_17335.

Pyrimidine ribonucleotide biosynthesis, UMP => UDP/UTP,CDP/CTP (module M00052, complete in this genome):
1) UMP <=> UDP. ATP + UMP <=> ADP + UDP (R00158, EC 2.7.4.22). Catalysed by uridylate kinase: D1815_19265.
2) UDP <=> UTP. ATP + UDP <=> ADP + UTP (R00156, EC 2.7.4.6). Catalysed by nucleoside-diphosphate kinase: D1815_09585.
3) UTP => CTP. ATP + UTP + Ammonia <=> ADP + Orthophosphate + CTP (R00571, EC 6.3.4.2). Catalysed by CTP synthase: D1815_23405. Alternatively: ATP + UTP + L-Glutamine + H2O <=> ADP + Orthophosphate + CTP + L-Glutamate (R00573, EC 6.3.4.2). Catalysed by CTP synthase: D1815_23405.
4) CTP <=> CDP. ATP + CDP <=> ADP + CTP (R00570, EC 2.7.4.6). Catalysed by nucleoside-diphosphate kinase: D1815_09585.

Pantothenate biosynthesis, valine/L-aspartate => pantothenate (module M00119, complete in this genome):
1) L-Valine <=> 3-Methyl-2-oxobutanoic acid. L-Valine + 2-Oxoglutarate <=> 3-Methyl-2-oxobutanoic acid + L-Glutamate (R01214, EC 2.6.1.42). Catalysed by branched-chain amino acid aminotransferase: D1815_07030, D1815_10570, D1815_13205.
2) 3-Methyl-2-oxobutanoic acid => 2-Dehydropantoate. 5,10-Methylenetetrahydrofolate + 3-Methyl-2-oxobutanoic acid + H2O <=> Tetrahydrofolate + 2-Dehydropantoate (R01226, EC 2.1.2.11). Catalysed by 3-methyl-2-oxobutanoate hydroxymethyltransferase: panB (D1815_08380).
3) 2-Dehydropantoate => (R)-Pantoate. (R)-Pantoate + NADP+ <=> 2-Dehydropantoate + NADPH + H+ (R02472, EC 1.1.1.169). Catalysed by 2-dehydropantoate 2-reductase: D1815_14855.
4) New starting compound: L-Aspartate => beta-Alanine. L-Aspartate <=> beta-Alanine + CO2 (R00489, EC 4.1.1.11). Catalysed by aspartate 1-decarboxylase: D1815_15305.
5) (R)-Pantoate + beta-Alanine => Pantothenate. ATP + (R)-Pantoate + beta-Alanine <=> AMP + Diphosphate + Pantothenate (R02473, EC 6.3.2.1). Catalysed by pantoate--beta-alanine ligase: D1815_15300.

Coenzyme A biosynthesis, pantothenate => CoA (module M00120, complete in this genome):
1) Pantothenate => D-4'-Phosphopantothenate. ATP + Pantothenate <=> ADP + D-4'-Phosphopantothenate (R03018, EC 2.7.1.33). Catalysed by type III pantothenate kinase: D1815_14215.
2) D-4'-Phosphopantothenate => (R)-4'-Phosphopantothenoyl-L-cysteine. CTP + D-4'-Phosphopantothenate + L-Cysteine <=> CMP + Diphosphate + (R)-4'-Phosphopantothenoyl-L-cysteine (R04231, EC 6.3.2.5). Catalysed by phosphopantothenoylcysteine decarboxylase / phosphopantothenate---cysteine ligase: coaBC (D1815_03145).
3) (R)-4'-Phosphopantothenoyl-L-cysteine => Pantetheine 4'-phosphate. (R)-4'-Phosphopantothenoyl-L-cysteine <=> Pantetheine 4'-phosphate + CO2 (R03269, EC 4.1.1.36). Catalysed by phosphopantothenoylcysteine decarboxylase / phosphopantothenate---cysteine ligase: coaBC.
4) Pantetheine 4'-phosphate => Dephospho-CoA. ATP + Pantetheine 4'-phosphate <=> Diphosphate + Dephospho-CoA (R03035, EC 2.7.7.3). Catalysed by pantetheine-phosphate adenylyltransferase: D1815_11015.
5) Dephospho-CoA => CoA. ATP + Dephospho-CoA <=> ADP + CoA (R00130, EC 2.7.1.24). Catalysed by dephospho-CoA kinase: D1815_03175.

Biotin biosynthesis, pimeloyl-ACP/CoA => biotin (module M00123, complete in this genome):
1) Pimeloyl-[acyl-carrier protein] => 8-Amino-7-oxononanoate. Pimeloyl-[acyl-carrier protein] + L-Alanine <=> 8-Amino-7-oxononanoate + Acyl-carrier protein + CO2 (R10124, EC 2.3.1.47). Catalysed by 8-amino-7-oxononanoate synthase: D1815_15200.
2) New starting compound: Pimeloyl-CoA => 8-Amino-7-oxononanoate. Pimeloyl-CoA + L-Alanine <=> 8-Amino-7-oxononanoate + CoA + CO2 (R03210, EC 2.3.1.47). Catalysed by 8-amino-7-oxononanoate synthase: D1815_15200.
3) 8-Amino-7-oxononanoate => 7,8-Diaminononanoate. S-Adenosyl-L-methionine + 8-Amino-7-oxononanoate <=> S-Adenosyl-4-methylthio-2-oxobutanoate + 7,8-Diaminononanoate (R03231, EC 2.6.1.62). Catalysed by adenosylmethionine---8-amino-7-oxononanoate aminotransferase: bioA (D1815_15190).
4) 7,8-Diaminononanoate => Dethiobiotin. ATP + 7,8-Diaminononanoate + CO2 <=> ADP + Orthophosphate + Dethiobiotin (R03182, EC 6.3.3.3). Catalysed by dethiobiotin synthetase: bioD (D1815_15195).
5) Dethiobiotin => Biotin. Dethiobiotin + Sulfur donor + 2 S-Adenosyl-L-methionine + 2 e- + 2 H+ <=> Biotin + 2 L-Methionine + 2 5'-Deoxyadenosine (R01078, EC 2.8.1.6). Catalysed by biotin synthase: bioB (D1815_15155).

Molybdenum cofactor biosynthesis, GTP => molybdenum cofactor (module M00880, complete in this genome):
1) GTP => (8S)-3',8-Cyclo-7,8-dihydroguanosine 5'-triphosphate. GTP + S-Adenosyl-L-methionine + Reduced acceptor <=> (8S)-3',8-Cyclo-7,8-dihydroguanosine 5'-triphosphate + 5'-Deoxyadenosine + L-Methionine + Acceptor (R09394, EC 4.1.99.22). Catalysed by GTP 3',8-cyclase: moaA (D1815_09075).
2) (8S)-3',8-Cyclo-7,8-dihydroguanosine 5'-triphosphate => Precursor Z. (8S)-3',8-Cyclo-7,8-dihydroguanosine 5'-triphosphate + H2O <=> Precursor Z + Diphosphate (R11372, EC 4.6.1.17). Catalysed by cyclic pyranopterin monophosphate synthase: D1815_09070.
3) Precursor Z => Molybdopterin. Precursor Z + 2 Thiocarboxy-[sulfur-carrier protein] <=> Molybdopterin + 2 Sulfur-carrier protein (R09395, EC 2.8.1.12). Catalysed by molybdopterin synthase catalytic subunit: D1815_09065.
4) Molybdopterin => Adenylated molybdopterin. ATP + Molybdopterin <=> Diphosphate + Adenylated molybdopterin (R09726, EC 2.7.7.75). Catalysed by molybdopterin adenylyltransferase: D1815_21275.
5) Adenylated molybdopterin => Molybdoenzyme molybdenum cofactor. Adenylated molybdopterin + Molybdate <=> Molybdoenzyme molybdenum cofactor + AMP + H2O (R09735, EC 2.10.1.1). Catalysed by molybdopterin molybdotransferase: D1815_09045.

Adenine ribonucleotide biosynthesis, IMP => ADP,ATP (module M00049, complete in this genome):
1) IMP => N6-(1,2-Dicarboxyethyl)-AMP. GTP + IMP + L-Aspartate <=> GDP + Orthophosphate + N6-(1,2-Dicarboxyethyl)-AMP (R01135, EC 6.3.4.4). Catalysed by adenylosuccinate synthase: D1815_02755.
2) N6-(1,2-Dicarboxyethyl)-AMP => AMP. N6-(1,2-Dicarboxyethyl)-AMP <=> Fumarate + AMP (R01083, EC 4.3.2.2). Catalysed by adenylosuccinate lyase: D1815_08685.
3) AMP => ADP. ATP + AMP <=> 2 ADP (R00127, EC 2.7.4.3). Catalysed by adenylate kinase: D1815_02170, D1815_12070.
4) ADP => ATP. ATP + NDP <=> ADP + Nucleoside triphosphate (R00331, EC 2.7.4.6). Catalysed by nucleoside-diphosphate kinase: D1815_09585.

Lipoic acid biosynthesis, plants and bacteria, octanoyl-ACP => dihydrolipoyl-E2/H (module M00881, complete in this genome):
1) Octanoyl-[acp] => [Lipoyl-carrier protein E2]-N6-octanoyl-L-lysine. Octanoyl-[acp] + Lipoyl-carrier protein E2 <=> [Lipoyl-carrier protein E2]-N6-octanoyl-L-lysine + Acyl-carrier protein (R12427, EC 2.3.1.181). Catalysed by lipoyl(octanoyl) transferase: lipB (D1815_12635).
2) [Lipoyl-carrier protein E2]-N6-octanoyl-L-lysine => Enzyme N6-(dihydrolipoyl)lysine. [Lipoyl-carrier protein E2]-N6-octanoyl-L-lysine + [Fe-S] cluster scaffold protein carrying a [4Fe-4S]2+ cluster + 2 S-Adenosyl-L-methionine + 2 Reduced [2Fe-2S] ferredoxin + 8 H+ <=> Enzyme N6-(dihydrolipoyl)lysine + [Fe-S] cluster scaffold protein + 2 Hydrogen sulfide + 4 Fe2+ + 2 L-Methionine + 2 5'-Deoxyadenosine + 2 Oxidized [2Fe-2S] ferredoxin (R12423, EC 2.8.1.8). Catalysed by lipoyl synthase: lipA (D1815_11200).
3) From the substrate of step 1: Octanoyl-[acp] => [Glycine cleavage system H]-N6-octanoyl-L-lysine. Octanoyl-[acp] + Glycine cleavage system H <=> [Glycine cleavage system H]-N6-octanoyl-L-lysine + Acyl-carrier protein (R12428, EC 2.3.1.181). Catalysed by lipoyl(octanoyl) transferase: lipB.
4) [Glycine cleavage system H]-N6-octanoyl-L-lysine => Dihydrolipoylprotein. [Glycine cleavage system H]-N6-octanoyl-L-lysine + [Fe-S] cluster scaffold protein carrying a [4Fe-4S]2+ cluster + 2 S-Adenosyl-L-methionine + 2 Reduced [2Fe-2S] ferredoxin + 8 H+ <=> Dihydrolipoylprotein + [Fe-S] cluster scaffold protein + 2 Hydrogen sulfide + 4 Fe2+ + 2 L-Methionine + 2 5'-Deoxyadenosine + 2 Oxidized [2Fe-2S] ferredoxin (R12424, EC 2.8.1.8). Catalysed by lipoyl synthase: lipA.

Riboflavin biosynthesis, plants and bacteria, GTP => riboflavin/FMN/FAD (module M00125, partly present):
1) GTP => 2,5-Diamino-6-(5-phospho-D-ribosylamino)pyrimidin-4(3H)-one. GTP + 4 H2O <=> Formate + 2,5-Diamino-6-(5-phospho-D-ribosylamino)pyrimidin-4(3H)-one + 2 Orthophosphate (R00425, EC 3.5.4.25). Catalysed by 3,4-dihydroxy 2-butanone 4-phosphate synthase / GTP cyclohydrolase II: ribB (D1815_07690).
2) 2,5-Diamino-6-(5-phospho-D-ribosylamino)pyrimidin-4(3H)-one => 5-Amino-6-(5'-phosphoribosylamino)uracil. 2,5-Diamino-6-(5-phospho-D-ribosylamino)pyrimidin-4(3H)-one + H2O <=> 5-Amino-6-(5'-phosphoribosylamino)uracil + Ammonia (R03459, EC 3.5.4.26). Catalysed by diaminohydroxyphosphoribosylaminopyrimidine deaminase / 5-amino-6-(5-phosphoribosylamino)uracil reductase: ribD (D1815_03070).
3) 5-Amino-6-(5'-phosphoribosylamino)uracil => 5-Amino-6-(5'-phospho-D-ribitylamino)uracil. 5-Amino-6-(5'-phospho-D-ribitylamino)uracil + NADP+ <=> 5-Amino-6-(5'-phosphoribosylamino)uracil + NADPH + H+ (R03458, EC 1.1.1.193). Catalysed by diaminohydroxyphosphoribosylaminopyrimidine deaminase / 5-amino-6-(5-phosphoribosylamino)uracil reductase: ribD.
4) 5-Amino-6-(5'-phospho-D-ribitylamino)uracil => 5-Amino-6-(1-D-ribitylamino)uracil. Reaction R07280. No gene is listed for this step.
5) New starting compound: D-Ribulose 5-phosphate => L-3,4-Dihydroxybutan-2-one 4-phosphate. D-Ribulose 5-phosphate <=> L-3,4-Dihydroxybutan-2-one 4-phosphate + Formate (R07281, EC 4.1.99.12). Catalysed by 3,4-dihydroxy 2-butanone 4-phosphate synthase / GTP cyclohydrolase II: ribB.
6) 5-Amino-6-(1-D-ribitylamino)uracil + L-3,4-Dihydroxybutan-2-one 4-phosphate => 6,7-Dimethyl-8-(D-ribityl)lumazine. 5-Amino-6-(1-D-ribitylamino)uracil + L-3,4-Dihydroxybutan-2-one 4-phosphate <=> 6,7-Dimethyl-8-(D-ribityl)lumazine + 2 H2O + Orthophosphate (R04457, EC 2.5.1.78). Catalysed by 6,7-dimethyl-8-ribityllumazine synthase: D1815_09525.
7) 6,7-Dimethyl-8-(D-ribityl)lumazine => Riboflavin. 2 6,7-Dimethyl-8-(D-ribityl)lumazine <=> Riboflavin + 5-Amino-6-(1-D-ribitylamino)uracil (R00066, EC 2.5.1.9). Catalysed by riboflavin synthase: D1815_15655.
8) Riboflavin => FMN. ATP + Riboflavin <=> ADP + FMN (R00549, EC 2.7.1.26). Catalysed by riboflavin kinase / FMN adenylyltransferase: D1815_18500.
9) FMN => FAD. ATP + FMN <=> Diphosphate + FAD (R00161, EC 2.7.7.2). Catalysed by riboflavin kinase / FMN adenylyltransferase: D1815_18500.

Pimeloyl-ACP biosynthesis, BioC-BioH pathway, malonyl-ACP => pimeloyl-ACP (module M00572, partly present):
1) Malonyl-[acyl-carrier protein] => Malonyl-[acp] methyl ester. Reaction R09543. No gene is listed for this step.
2) Malonyl-[acp] methyl ester => 3-Ketoglutaryl-[acp] methyl ester. Malonyl-[acp] methyl ester + Malonyl-[acyl-carrier protein] <=> 3-Ketoglutaryl-[acp] methyl ester + CO2 + Acyl-carrier protein (R10115, EC 2.3.1.179, 2.3.1.41). Catalysed by 3-oxoacyl-[acyl-carrier-protein] synthase I: D1815_07485, D1815_07540; 3-oxoacyl-[acyl-carrier-protein] synthase II: D1815_07470, fabF (D1815_16260).
3) 3-Ketoglutaryl-[acp] methyl ester => 3-Hydroxyglutaryl-[acp] methyl ester. 3-Ketoglutaryl-[acp] methyl ester + NADPH + H+ <=> 3-Hydroxyglutaryl-[acp] methyl ester + NADP+ (R10116, EC 1.1.1.100). Catalysed by 3-oxoacyl-[acyl-carrier protein] reductase: fabG (D1815_06785), D1815_06820, D1815_06895, fabG (D1815_07545).
4) 3-Hydroxyglutaryl-[acp] methyl ester => Enoylglutaryl-[acp] methyl ester. 3-Hydroxyglutaryl-[acp] methyl ester <=> Enoylglutaryl-[acp] methyl ester + H2O (R10117, EC 4.2.1.59). Catalysed by 3-hydroxyacyl-[acyl-carrier-protein] dehydratase: D1815_05570, D1815_07445.
5) Enoylglutaryl-[acp] methyl ester => Glutaryl-[acp] methyl ester. Enoylglutaryl-[acp] methyl ester + NADPH + H+ <=> Glutaryl-[acp] methyl ester + NADP+ (R10118, EC 1.3.1.10). Catalysed by enoyl-[acyl-carrier protein] reductase I: D1815_03160.
6) Glutaryl-[acp] methyl ester => 3-Ketopimeloyl-[acp] methyl ester. Glutaryl-[acp] methyl ester + Malonyl-[acyl-carrier protein] <=> 3-Ketopimeloyl-[acp] methyl ester + CO2 + Acyl-carrier protein (R10119, EC 2.3.1.179, 2.3.1.41). Catalysed by 3-oxoacyl-[acyl-carrier-protein] synthase I: D1815_07485, D1815_07540; 3-oxoacyl-[acyl-carrier-protein] synthase II: D1815_07470, fabF.
7) 3-Ketopimeloyl-[acp] methyl ester => 3-Hydroxypimeloyl-[acp] methyl ester. 3-Ketopimeloyl-[acp] methyl ester + NADPH + H+ <=> 3-Hydroxypimeloyl-[acp] methyl ester + NADP+ (R10120, EC 1.1.1.100). Catalysed by 3-oxoacyl-[acyl-carrier protein] reductase: fabG, D1815_06820, D1815_06895.
8) 3-Hydroxypimeloyl-[acp] methyl ester => Enoylpimeloyl-[acp] methyl ester. 3-Hydroxypimeloyl-[acp] methyl ester <=> Enoylpimeloyl-[acp] methyl ester + H2O (R10121, EC 4.2.1.59). Catalysed by 3-hydroxyacyl-[acyl-carrier-protein] dehydratase: D1815_05570, D1815_07445.
9) Enoylpimeloyl-[acp] methyl ester => Pimeloyl-[acyl-carrier protein] methyl ester. Enoylpimeloyl-[acp] methyl ester + NADPH + H+ <=> Pimeloyl-[acyl-carrier protein] methyl ester + NADP+ (R10122, EC 1.3.1.10). Catalysed by enoyl-[acyl-carrier protein] reductase I: D1815_03160.
10) Pimeloyl-[acyl-carrier protein] methyl ester => Pimeloyl-[acyl-carrier protein]. Reaction R09725. No gene is listed for this step.

Tetrahydrofolate biosynthesis, GTP => THF (module M00126, partly present):
1) GTP => Formamidopyrimidine nucleoside triphosphate. GTP + H2O <=> Formamidopyrimidine nucleoside triphosphate (R00428, EC 3.5.4.16). Catalysed by GTP cyclohydrolase IA: folE (D1815_01710), folE (D1815_03910), folE (D1815_07810), folE (D1815_11280).
2) Formamidopyrimidine nucleoside triphosphate => 2,5-Diaminopyrimidine nucleoside triphosphate. Formamidopyrimidine nucleoside triphosphate + H2O <=> 2,5-Diaminopyrimidine nucleoside triphosphate + Formate (R05046, EC 3.5.4.16). Catalysed by GTP cyclohydrolase IA: folE.
3) 2,5-Diaminopyrimidine nucleoside triphosphate <=> 2,5-Diamino-6-(5'-triphosphoryl-3',4'-trihydroxy-2'-oxopentyl)-amino-4-oxopyrimidine (R05048, EC 3.5.4.16). Catalysed by GTP cyclohydrolase IA: folE.
4) 2,5-Diamino-6-(5'-triphosphoryl-3',4'-trihydroxy-2'-oxopentyl)-amino-4-oxopyrimidine => 7,8-Dihydroneopterin 3'-triphosphate. 7,8-Dihydroneopterin 3'-triphosphate + H2O <=> 2,5-Diamino-6-(5'-triphosphoryl-3',4'-trihydroxy-2'-oxopentyl)-amino-4-oxopyrimidine (R04639, EC 3.5.4.16). Catalysed by GTP cyclohydrolase IA: folE.
5) 7,8-Dihydroneopterin 3'-triphosphate => Dihydroneopterin phosphate. Reaction R04638. No gene is listed for this step.
6) Dihydroneopterin phosphate => 7,8-Dihydroneopterin. Reaction R04621. No gene is listed for this step.
- Alternative to steps 5-6: 7,8-Dihydroneopterin 3'-triphosphate => 7,8-Dihydroneopterin. 7,8-Dihydroneopterin 3'-triphosphate + 3 H2O <=> 7,8-Dihydroneopterin + 3 Orthophosphate (R04620, EC 3.1.3.1). Catalysed by alkaline phosphatase D: D1815_09590, D1815_12705.
7) 7,8-Dihydroneopterin => 6-(Hydroxymethyl)-7,8-dihydropterin. 7,8-Dihydroneopterin <=> Glycolaldehyde + 6-(Hydroxymethyl)-7,8-dihydropterin (R03504, EC 4.1.2.25). Catalysed by 7,8-dihydroneopterin aldolase/epimerase/oxygenase: folB (D1815_16665).
8) 6-(Hydroxymethyl)-7,8-dihydropterin => 6-Hydroxymethyl-7,8-dihydropterin diphosphate. Reaction R03503. No gene is listed for this step.
9) From the product of step 7: 6-(Hydroxymethyl)-7,8-dihydropterin => Dihydropteroate. 6-(Hydroxymethyl)-7,8-dihydropterin + 4-Aminobenzoate <=> Dihydropteroate + H2O (R03066, EC 2.5.1.15). Catalysed by dihydropteroate synthase: folP (D1815_11485).
10) From the product of step 8: 6-Hydroxymethyl-7,8-dihydropterin diphosphate => Dihydropteroate. 6-Hydroxymethyl-7,8-dihydropterin diphosphate + 4-Aminobenzoate <=> Diphosphate + Dihydropteroate (R03067, EC 2.5.1.15). Catalysed by dihydropteroate synthase: folP.
11) Dihydropteroate => Dihydrofolate. ATP + Dihydropteroate + L-Glutamate <=> ADP + Orthophosphate + Dihydrofolate (R02237, EC 6.3.2.12, 6.3.2.17). Catalysed by dihydrofolate synthase / folylpolyglutamate synthase: D1815_12515.
12) Dihydrofolate <=> Tetrahydrofolate. Tetrahydrofolate + NAD+ <=> Dihydrofolate + NADH + H+ (R00936, EC 1.5.1.3). Catalysed by dihydrofolate reductase: D1815_20285. Alternatively: Tetrahydrofolate + NADP+ <=> Dihydrofolate + NADPH + H+ (R00939, EC 1.5.1.3). Catalysed by dihydrofolate reductase: D1815_20285.

Menaquinone biosynthesis, chorismate (+ polyprenyl-PP) => menaquinol (module M00116, partly present):
1) Chorismate <=> Isochorismate. Reaction R01717. No gene is listed for this step.
2) Isochorismate => 2-Succinyl-5-enolpyruvyl-6-hydroxy-3-cyclohexene-1-carboxylate. Isochorismate + 2-Oxoglutarate <=> 2-Succinyl-5-enolpyruvyl-6-hydroxy-3-cyclohexene-1-carboxylate + CO2 (R08165, EC 2.2.1.9). Catalysed by 2-succinyl-5-enolpyruvyl-6-hydroxy-3-cyclohexene-1-carboxylate synthase: D1815_04165.
3) 2-Succinyl-5-enolpyruvyl-6-hydroxy-3-cyclohexene-1-carboxylate => (1R,6R)-6-Hydroxy-2-succinylcyclohexa-2,4-diene-1-carboxylate. Reaction R08166. No gene is listed for this step.
4) (1R,6R)-6-Hydroxy-2-succinylcyclohexa-2,4-diene-1-carboxylate => 2-Succinylbenzoate. 2-Succinylbenzoate + H2O <=> (1R,6R)-6-Hydroxy-2-succinylcyclohexa-2,4-diene-1-carboxylate (R04031, EC 4.2.1.113). Catalysed by o-succinylbenzoate synthase: D1815_05875.
